AGORA2 Staphylococcus aureus subsp aureus VRS11b: CoA synthesis
Organism: Staphylococcus aureus subsp aureus VRS11b
11 reactions and 10 genes.

1. acyl-carrier protein synthase, EC 2.7.8.7
   apoprotein + CoA → acyl carrier protein + H+ + adenosine 3,5-bismonophosphate(4-)  (cytosol)
   Genes: MQW_RS15450
   MetaNetX MNXR81542

2. 3-methyl-2-oxobutanoate hydroxymethyltransferase, EC 2.1.2.11
   3-methyl-2-oxobutanoate + H2O + 5,10-Methylenetetrahydrofolate → 2-Dehydropantoate + 5,6,7,8-Tetrahydrofolate  (cytosol)
   Genes: 1116225.3.2485.peg
   MetaNetX MNXR3626

3. 2-dehydropantoate 2-reductase, EC 1.1.1.169
   2-Dehydropantoate + H+ + NADPH → NADP+ + (R)-Pantoate  (cytosol)
   Genes: 1116225.3.2333.peg or 1116225.3.2486.peg

4. pantothenate synthase, EC 6.3.2.1
   beta-alanine + ATP + (R)-Pantoate → AMP + H+ + (R)-Pantothenate + Diphosphate  (cytosol)
   Genes: 1116225.3.2484.peg
   MetaNetX MNXR4088

5. Pantothenate Kinase, EC 2.7.1.33
   ATP + (R)-Pantothenate → D-4-Phosphopantothenate + ADP + H+  (cytosol)
   Genes: 1116225.3.2026_8.peg
   Rhea 16376; KEGG R03018; MetaNetX MNXR103050

6. Phosphopantothenate-Cysteine Ligase, EC 6.3.2.-, 6.3.2.5
   D-4-Phosphopantothenate + ATP + L-cysteine → N-((R)-4-Phosphopantothenoyl)-L-cysteine + AMP + H+ + Diphosphate  (cytosol)
   Genes: MQW_RS11175
   Rhea 25159; KEGG R04230; MetaNetX MNXR103120

7. Phosphopantothenoylcysteine Decarboxylase, EC 4.1.1.36
   N-((R)-4-Phosphopantothenoyl)-L-cysteine + H+ → CO2 + Pantetheine 4-phosphate  (cytosol)
   Genes: 1116225.3.1129.peg
   Rhea 16796; KEGG R03269; MetaNetX MNXR103098

8. Phosphopantetheine Adenylyltransferase (Ec 2.7.7.3)
   ATP + H+ + Pantetheine 4-phosphate → Dephospho-CoA + Diphosphate  (cytosol)
   Genes: 1116225.3.1038_15.peg
   MetaNetX MNXR4514

9. Dephospho Coenzyme A Kinase, EC 2.7.1.24
   ATP + Dephospho-CoA → ADP + CoA + H+  (cytosol)
   Genes: 1116225.3.1608_12.peg
   Rhea 18248; KEGG R00130; MetaNetX MNXR97762

10. ATP:Pantothenate 4-Phosphotransferase, EC 2.7.1.33
   ATP + pantetheine ⇌ ADP + H+ + Pantetheine 4-phosphate  (cytosol)
   Genes: 1116225.3.2026_8.peg
   MetaNetX MNXR5843

11. (R)-4-Phosphopantothenate:L-Cysteine Ligase Ec:6.3.2.5
   D-4-Phosphopantothenate + CTP + L-cysteine → N-((R)-4-Phosphopantothenoyl)-L-cysteine + CMP + H+ + Diphosphate  (cytosol)
   Genes: 1116225.3.1129.peg
   MetaNetX MNXR4400

Genes: MQW_RS15450, 1116225.3.1608_12.peg, 1116225.3.2333.peg, 1116225.3.2486.peg, 1116225.3.2485.peg, 1116225.3.2484.peg, 1116225.3.2026_8.peg, 1116225.3.1129.peg, MQW_RS11175, 1116225.3.1038_15.peg